Ubiquinone and other terpenoid-quinone biosynthesis - Methanosarcina barkeri 227
KEGG pathway mbar00130
Organism: Methanosarcina barkeri 227 (Prokaryotes > Archaea > Methanobacteriota > Methanosarcina)
Projected from a reference pathway through KEGG orthologs, so not all of it need apply to this organism.
Class: Metabolism > Metabolism of cofactors and vitamins

Reactions:
* 4-Hydroxy-3-polyprenylbenzoate => 2-Polyprenylphenol. 2-Polyprenylphenol + CO2 <=> 4-Hydroxy-3-polyprenylbenzoate (R04985, EC 4.1.1.98). Catalysed by flavin prenyltransferase: MSBR2_1842.
* Phylloquinone => Phylloquinol. Phylloquinone + NADH + H+ <=> Phylloquinol + NAD+ (R03816, EC 1.6.5.2). Catalysed by NAD(P)H dehydrogenase (quinone): MSBR2_2133; NAD(P)H dehydrogenase (quinone): MSBR2_1618.
* Menaquinone => Menaquinol. Menaquinone + H+ + NADH <=> Menaquinol + NAD+ (R02964, EC 1.6.5.2). Catalysed by NAD(P)H dehydrogenase (quinone): MSBR2_2133; NAD(P)H dehydrogenase (quinone): MSBR2_1618.
